One subsystem of blankName (saracardoso/Metabolic_Models), a genome-scale metabolic model of Homo sapiens: 10 reactions and 3 genes.

1. 3- (4-Hydroxyphenyl-)Lactate Formation
   4-hydroxyphenylpyruvate + H+ + NADH => NAD+ + 4-hydroxyphenyllactate  (mitochondria)
   Evidence: PMID 11583838, 12232327 Closed in the default model.

2. 4-Hydroxycinnamate Formation
   4-hydroxyphenyllactate => H2O + 4-coumarate  (mitochondria)
   Evidence: PMID 11583838, 12232327 Closed in the default model.

3. P-Coumaroyl Coenzyme A Formation, EC 6.2.1.12
   ATP + CoA + 4-coumarate => AMP + PPi + 4-coumaroyl-CoA  (mitochondria)
   Evidence: PMID 11583838, 12232327 Closed in the default model.

4. 4-Hydroxybenzoyl Coenzyme A Formation
   CoA + H2O + NAD+ + 4-coumaroyl-CoA => acetyl-CoA + H+ + NADH + 4-hydroxybenzoyl-CoA  (mitochondria)
   Evidence: PMID 11583838, 12232327 Closed in the default model.

5. 4-Hydroxybenzoate Formation
   H2O + 4-hydroxybenzoyl-CoA => 4-hydroxybenzoate + CoA + H+  (mitochondria)
   Evidence: PMID 11583838, 12232327 Closed in the default model.

6. Hydroxylation of 3-Decaprenyl-4-Hydroxybenzoate (NADH)
   3-decaprenyl-4-hydroxybenzoate + H+ + NADH + O2 => 3,4-dihydroxy-5-all-trans-decaprenylbenzoate + H2O + NAD+  (mitochondria)
   Evidence: PMID 11051212

7. Ubiquinone Biosynthesis Monooxgenase Coq6
   2-methoxy-6-(all-trans-decaprenyl)phenol + O2 => H2O + 2-Decaprenyl-6-Methoxy-1,4-Benzoquinone  (mitochondria)
   Genes: COQ6
   Evidence: PMID 11051212, 1965190, 7380842

8. Ubiquinone Biosynthesis Methyltransferase Coq5
   SAM + 2-Decaprenyl-6-Methoxy-1,4-Benzoquinone => H+ + SAH + 2-Decaprenyl-6-Methoxy-3-Methyl-1,4-Benzoquinone  (mitochondria)
   Evidence: PMID 10777520, 1965190, 7380842

9. Ubiquinone Biosynthesis Coq7, EC 3.1.1.1
   H+ + NADPH + O2 + 2-Decaprenyl-6-Methoxy-3-Methyl-1,4-Benzoquinone => H2O + NADP+ + 2-Decaprenyl-5-Hydroxy-6-Methoxy-3-Methyl-1,4-Benzoquinone  (mitochondria)
   Genes: COQ7
   Evidence: PMID 11051212, 1965190, 7380842

10. Methyltransferase Coq3
   SAM + 2-Decaprenyl-5-Hydroxy-6-Methoxy-3-Methyl-1,4-Benzoquinone => H+ + SAH + ubiquinone  (mitochondria)
   Genes: COQ3
   Evidence: PMID 10777520, 11051212, 1965190, 7380842

Subsystem: Ubiquinone synthesis